One subsystem of AGORA2 Escherichia coli KTE166, a genome-scale metabolic model of Escherichia coli KTE166, version 2.01: 35 reactions and 40 genes.

reaction | equation | compartment | EC | gene rule | PMID
2-Aryl-2-methylmalonate carboxy-lyase | 2-Aryl-2-methylmalonate + proton ⇌ 2-Arylpropionate + Carbon dioxide | cytosol | - | WP_001283499.1 or WKI_RS10220 | -
alcophosphamide:NAD+ oxidoreductase | Aldophosphamide + proton + Nicotinamide adenine dinucleotide - reduced ⇌ Alcophosphamide + Nicotinamide adenine dinucleotide | cytosol | - | WP_000737352.1 or WKI_RS14630 or WKI_RS15920 or WKI_RS04125 or WKI_RS20395 or WP_000855625.1 or WKI_RS00710 | -
2-carboxybenzaldehyde dehydrogenase | Water + Nicotinamide adenine dinucleotide + o-Formylbenzoic acid ⇌ 2 proton + Nicotinamide adenine dinucleotide - reduced + Phthalate | cytosol | - | WKI_RS04915 or WP_001289162.1 or WP_000799956.1 | -
Cyclohexylamine:oxygen oxidoreductase (deaminating) | Cyclohexylamine + Water + O2 → Cyclohexanone + Hydrogen peroxide + Ammonium | cytosol | - | WP_001094499.1 or WKI_RS09250 | -
(1-Hydroxycyclohexan-1-yl)acetyl-CoA cyclohexanone-lyase | (1-Hydroxycyclohexan-1-yl)acetyl-CoA ⇌ Acetyl-CoA + Cyclohexanone + proton | cytosol | - | WKI_RS20270 or WP_001013499.1 | -
cis-3-Chloro-2-propene-1-ol:NAD+ oxidoreductase | cis-3-Chloro-2-propene-1-ol + Nicotinamide adenine dinucleotide ⇌ cis-3-Chloroallyl aldehyde + proton + Nicotinamide adenine dinucleotide - reduced | cytosol | - | WKI_RS04125 or WKI_RS15920 or WP_000737352.1 or WKI_RS14630 or WP_000855625.1 or WKI_RS20395 or WKI_RS00710 | -
Cephalosporin-C acetylhdrolase | Cephalosporin C + Water ⇌ Acetate + Deacetylcephalosporin C + proton | cytosol | - | WP_001296987.1 | -
Malonyl-CoA:3,4-dichloroaniline N-malonyltransferase | 3,4-Dichloroaniline + Malonyl-CoA ⇌ N-(3,4-Dichlorophenyl)-malonamate + Coenzyme A | cytosol | - | WP_000187892.1 or WKI_RS14700 | -
Dichloromethane chloride-lyase (chloride-hydrolysing) | Dichloromethane + Water ⇌ 2 Hydrochloric Acid + formaldehyde | cytosol | - | WP_000281680.1 or WKI_RS03055 or WKI_RS06880 | -
formaldehyde:NAD+ oxidoreductase (mycothiol-formylating) | formaldehyde + Mycothiol + Nicotinamide adenine dinucleotide ⇌ proton + Nicotinamide adenine dinucleotide - reduced + S-Formylmycothiol | cytosol | - | WP_000799956.1 or WP_001289162.1 or WKI_RS04915 | -
5,6-dihydro-5-fluorouracil amidohydrolase | 5,6-Dihydro-5-fluorouracil + Water ⇌ alpha-Fluoro-beta-ureidopropionic acid + proton | cytosol | - | WKI_RS01305 | -
5-deoxy-5-fluorocytidine aminohydrolase | 5-Deoxy-5-fluorocytidine + Water + proton ⇌ 5-Deoxy-5-fluorouridine + Ammonium | cytosol | - | WKI_RS19475 | -
N-Formimino-L-aspartate iminohydrolase | Water + N-Formimino-L-aspartate ⇌ N-Formyl-L-aspartate + Ammonium | cytosol | - | WKI_RS19540 | -
ATP:5-fluorodeoxyuridine 5-phosphotransferase | 5-Fluorodeoxyuridine + ATP ⇌ 5-Fluorodeoxyuridine monophosphate + ADP | cytosol | - | WP_001173673.1 | -
ATP:5-fluorouridine 5-phosphotransferase | 5-Fluorouridine + ATP ⇌ 5-Fluorouridine monophosphate + ADP | cytosol | - | WP_001774978.1 or WKI_RS08275 | -
5-fluorouridine monophosphate:diphosphate phospho-alpha-D-ribosyl-transferase | 5-Fluorouracil + proton + 5-Phospho-alpha-D-ribose 1-diphosphate ⇌ 5-Fluorouridine monophosphate + Diphosphate | cytosol | - | WP_000334220.1 or WKI_RS10455 | -
ATP:guanidinoethyyl-methyl-phosphate phosphotransferase | ATP + Guanidinoethyl methyl phosphate ⇌ ADP + proton + N-Phosphoguanidinoethyl methyl phosphate | cytosol | - | WP_000529576.1 or WKI_RS09620 | -
4-Hydroxybenzoylformate carboxy-lyase | 4-Hydroxybenzoylformate + proton ⇌ 4-Hydroxybenzaldehyde (iJN746) + Carbon dioxide | cytosol | - | WKI_RS12915 | -
Trichloroethanol:NAD+ Oxidoreductase | Chloral Hydrate + proton + Nicotinamide adenine dinucleotide - reduced → Trichloroethanol + Water + Nicotinamide adenine dinucleotide | cytosol | 1.1.1.1 | WKI_RS15920 or WKI_RS04125 or WKI_RS14630 or WP_000737352.1 or WKI_RS00710 or WKI_RS20395 or WP_000855625.1 | -
4-Hydroxymethylsalicylaldehyde: NAD+ Oxidoreductase | 2-Hydroxy-4-hydroxymethyl-benzaldehyde + Water + Nicotinamide adenine dinucleotide ⇌ 4-Hydroxymethylsalicylate + 2 proton + Nicotinamide adenine dinucleotide - reduced | cytosol | - | WKI_RS04915 or WP_001289162.1 or WP_000799956.1 | -
1-Hydroxy-2-naphthaldehyde: NAD+ Oxidoreductase | 1-Hydroxy-2-naphthaldehyde + Water + Nicotinamide adenine dinucleotide ⇌ 1-Hydroxy-2-naphthoate + 2 proton + Nicotinamide adenine dinucleotide - reduced | cytosol | - | WP_000799956.1 or WKI_RS04915 or WP_001289162.1 | -
2-hydroxy-6-oxocyclohexane-1-carbonyl-CoA hydrolase (decyclizing) | 6-Oxo-2-hydroxycyclohexane-1-carboxyl-CoA + Water ⇌ 3-Hydroxypimelyl-CoA + proton | cytosol | - | WP_000425460.1 or WKI_RS20255 or WKI_RS11220 | -
4-hydroxy-5-phenyltetrahydro-1,3-oxazin-2-one:NAD+ oxidoreductase | 4-Hydroxy-5-phenyltetrahydro-1,3-oxazin-2-one + Nicotinamide adenine dinucleotide ⇌ 5-Phenyl-1,3-oxazinane-2,4-dione + proton + Nicotinamide adenine dinucleotide - reduced | cytosol | - | WP_000737352.1 or WKI_RS14630 or WKI_RS04125 or WKI_RS15920 or WKI_RS20395 or WP_000855625.1 or WKI_RS00710 | -
3-Isopropylbut-3-enoyl-CoA thioesterase | 3-Isopropylbut-3-enoyl-CoA + Water ⇌ 3-Isopropylbut-3-enoic acid + Coenzyme A + 2 proton | cytosol | - | WKI_RS11220 or WKI_RS20255 or WP_000425460.1 | -
2-Ketocyclohexane-1-carboxyl-CoA Hydrolase | 2-Oxocyclohexane-1-carbonyl-CoA + Water ⇌ 2 proton + Pimeloyl-CoA | cytosol | - | WKI_RS11220 or WKI_RS20255 or WP_000425460.1 | -
ATP:5-methyldeoxycytidine-5-phosphate phosphotransferase | ATP + Deoxy-5-methylcytidylate ⇌ 5-Methyldeoxycytidine diphosphate + ADP | cytosol | - | WP_000224573.1 | -
3-Methylsalicylaldehyde: NAD+ Oxidoreductase | Water + 2-Hydroxy-3-methylbenzaldehyde + Nicotinamide adenine dinucleotide ⇌ 3-Methylsalicylate + 2 proton + Nicotinamide adenine dinucleotide - reduced | cytosol | - | WP_000799956.1 or WP_001289162.1 or WKI_RS04915 | -
1-Naphthaldehyde: NAD+ Oxidoreductase | 1-Naphthaldehyde + Water + Nicotinamide adenine dinucleotide ⇌ alpha-Naphthoic acid + 2 proton + Nicotinamide adenine dinucleotide - reduced | cytosol | - | WP_000799956.1 or WKI_RS04915 or WP_001289162.1 | -
2-Naphthaldehyde: NAD+ Oxidoreductase | 2-Naphthaldehyde + Water + Nicotinamide adenine dinucleotide ⇌ beta-Naphthoic acid + 2 proton + Nicotinamide adenine dinucleotide - reduced | cytosol | - | WP_000799956.1 or WKI_RS04915 or WP_001289162.1 | -
Penicillin hydrolase | Water + Penicillin ⇌ proton + Penicilloic acid | cytosol | - | WKI_RS01305 | -
Penicillin G Hydrolase | Water + Penicillin G → Benzylpenicilloic acid + proton | cytosol | - | WKI_RS01305 | -
2-phenyl-1,3-propanediol monocarbamate:NAD+ oxidoreductase | 2-Phenyl-1,3-propanediol monocarbamate + Nicotinamide adenine dinucleotide ⇌ 3-Carbamoyl-2-phenylpropionaldehyde + proton + Nicotinamide adenine dinucleotide - reduced | cytosol | - | WKI_RS15920 or WKI_RS04125 or WKI_RS14630 or WP_000737352.1 or WKI_RS00710 or WKI_RS20395 or WP_000855625.1 | -
trans-3-Chloro-2-propene-1-ol:NAD+ oxidoreductase | Nicotinamide adenine dinucleotide + trans-3-Chloro-2-propene-1-ol ⇌ proton + Nicotinamide adenine dinucleotide - reduced + trans-3-Chloroallyl aldehyde | cytosol | - | WP_000855625.1 or WKI_RS20395 or WKI_RS00710 or WKI_RS04125 or WKI_RS15920 or WP_000737352.1 or WKI_RS14630 | -
6-thioinosine 5-monophosphate:NAD+ oxidoreductase | 6-Thioinosine 5-monophosphate + Water + Nicotinamide adenine dinucleotide ⇌ 6-Thioxanthine 5-monophosphate + proton + Nicotinamide adenine dinucleotide - reduced | cytosol | - | WP_001299507.1 | -
ATP:viomycin O-phosphotransferase | ATP + Viomycin ⇌ ADP + proton + O-Phosphoviomycin | cytosol | - | WP_000002907.1 or WKI_RS01865 | -

Genes: WP_001283499.1, WKI_RS10220, WP_000737352.1, WKI_RS14630, WKI_RS15920, WKI_RS04125, WKI_RS20395, WP_000855625.1, WKI_RS00710, WKI_RS04915, WP_001289162.1, WP_000799956.1, WP_001094499.1, WKI_RS09250, WP_001296987.1, WP_000187892.1, WKI_RS14700, WP_000281680.1, WKI_RS03055, WKI_RS06880, WKI_RS01305, WKI_RS19475, WKI_RS19540, WP_001173673.1, WP_001774978.1, WKI_RS08275, WP_000334220.1, WKI_RS10455, WP_000529576.1, WKI_RS09620, WKI_RS12915, WKI_RS20270, WP_001013499.1, WP_000425460.1, WKI_RS20255, WKI_RS11220, WP_000224573.1, WP_001299507.1, WP_000002907.1, WKI_RS01865

Subsystem: Xenobiotics metabolism